JX_bin_5_pep (JianfengLiu1/Biohydrogen_GEMs_iMeta): Alanine and Aspartate Metabolism
Organism: an organism or community that the file does not name
4 reactions and 4 genes.
The model file names no subsystems; reactions are grouped by the subsystem or pathway that their identifiers have in BiGG, VMH, KEGG or MetaCyc, so a group may be only a fragment of its pathway.

1. Alanine racemase (ALAR), EC 5.1.1.1
   L-Alanine <-> D-Alanine  (cytosol)
   Genes: JX_bin_5_GM000858 or JX_bin_5_GM001926
   Rhea 20249, 20250; KEGG R00401; MetaNetX MNXR95693

2. E L-alanine-alpha-keto acid aminotransferase (ASPTA6), EC 2.6.1.12
   L-Alanine + Oxaloacetate <-> L-Aspartate + Pyruvate  (cytosol)
   Genes: JX_bin_5_GM001204
   KEGG R00400; MetaNetX MNXR96100

3. Asparagine synthase (glutamine-hydrolysing) (ASNS1), EC 6.3.5.4
   L-Aspartate + ATP + L-Glutamine + H2O -> AMP + L-Asparagine + L-Glutamate + H+ + Diphosphate  (cytosol)
   Genes: JX_bin_5_GM000597
   Rhea 12228, 12229; KEGG R00578; MetaNetX MNXR96059

4. Asparagine synthetase (ASNS3)
   L-Aspartate + ATP + Ammonia -> ADP + L-Asparagine + Phosphate  (cytosol)

Genes: JX_bin_5_GM000858, JX_bin_5_GM001926, JX_bin_5_GM000597, JX_bin_5_GM001204